halo_metacyc_kegg (Halo-GEM): NAD salvage pathway I (PNC VI cycle)
Organism: an organism that the file does not name
3 reactions and 4 genes.

reaction | equation | compartment | EC | gene rule | PMID
NICONUCADENYLYLTRAN-RXN: nicotinamide mononucleotide adenylyltransferase;nicotinate mononucleotide adenylyltransferase;nicotinate nucleotide adenylyltransferase;nicotinate-mononucleotide adenylyltransferase | ATP + beta-nicotinate D-ribonucleotide + H+ → nicotinate adenine dinucleotide + diphosphate | system | 2.7.7.18 | TD01GL001560 | -
NAD-SYNTH-GLN-RXN: glutamine-dependent NAD(+) synthetase;NAD+ synthetase, glutamine dependent;NAD synthetase (glutamine dependent);glutamine-dependent NAD synthase | ATP + nicotinate adenine dinucleotide + L-glutamine + H2O → AMP + L-glutamate + NAD+ + diphosphate + H+ | system | 6.3.5.1 | TD01GL003209 | -
NADPYROPHOSPHAT-RXN: NAD pyrophosphatase;NADH pyrophosphatase | NAD+ + H2O → AMP + beta-nicotinamide D-ribonucleotide + 2 H+ | system | 3.6.1.22 | TD01GL001773 or TD01GL002219 | -